Burkholderia.gladioli_23_model (LanCong07/maize): Lysine metabolism
Organism: Burkholderia gladioli
9 reactions and 3 genes.
The model file names no subsystems; reactions are grouped by the subsystem or pathway that their identifiers have in BiGG, VMH, KEGG or MetaCyc, so a group may be only a fragment of its pathway.

1. L-aminoadipate-semialdehyde dehydrogenase (NADH), EC 1.2.1.31
   L 2 Aminoadipate 6 semialdehyde + H2O + Nicotinamide adenine dinucleotide => L 2 Aminoadipate + 2 H+ + Nicotinamide adenine dinucleotide - reduced  (cytosol)
   Genes: bin2_SPAdes_re_assembly_contigs_fa_114

2. 2 aminoadipate transaminase, EC 2.6.1.39
   2 Oxoadipate + L-Glutamate <=> L 2 Aminoadipate + 2-Oxoglutarate  (cytosol)

3. 5-aminopentanoate:2-oxoglutarate aminotransferase, EC 2.6.1.48
   5-Aminopentanoate + 2-Oxoglutarate <=> L-Glutamate + 5-Oxopentanoate  (cytosol)

4. Glutarate-semialdehyde:NAD+ oxidoreductase, EC 1.2.1.20
   H2O + Nicotinamide adenine dinucleotide + 5-Oxopentanoate <=> Glutarate + 2 H+ + Nicotinamide adenine dinucleotide - reduced  (cytosol)
   Genes: bin2_SPAdes_re_assembly_contigs_fa_177

5. Glutaryl-CoA synthetase, EC 6.2.1.6
   ATP + Coenzyme A + Glutarate => ADP + Glutaryl-CoA mitochondria + Phosphate  (cytosol)

6. Glutaryl CoAdihydrolipoamide S succinyltransferase, EC 2.3.1.61
   S-Glutaryldihydrolipoamide + Coenzyme A <=> Dihydrolipoamide + Glutaryl-CoA mitochondria  (cytosol)
   Genes: bin2_SPAdes_re_assembly_contigs_fa_103

7. Lysine oxygenase, EC 1.13.12.2
   L-Lysine + O2 => 5-Aminopentanamide + CO2 + H2O + H+  (cytosol)

8. 5 aminopentanamide amidohydrolase
   5-Aminopentanamide + H2O + H+ => 5-Aminopentanoate + Ammonium  (cytosol)

9. Lysine racemase, EC 5.1.1.5, 5.1.1.9
   L-Lysine <=> D-Lysine  (cytosol)

Genes: bin2_SPAdes_re_assembly_contigs_fa_114, bin2_SPAdes_re_assembly_contigs_fa_103, bin2_SPAdes_re_assembly_contigs_fa_177